Lysine biosynthesis in Robiginitalea biformata (strain ATCC BAA-864 / HTCC2501 / KCTC 12146)
Subsystem of Path2Models BMID000000140934, a genome-scale metabolic model of Robiginitalea biformata (strain ATCC BAA-864 / HTCC2501 / KCTC 12146). It holds 16 reactions and 24 genes.
The model assigns no subsystems; reactions are grouped by the KEGG pathway of their KEGG reaction, so a group may be only a fragment of its pathway. Arrows are two-way because the pipeline did not curate directions.

1. ATP:L-aspartate 4-phosphotransferase, EC 2.7.2.4
   ATP + L-aspartate(1-) <-> 4-phosphonato-L-aspartic acid(2-) + ADP  (intracellular)
   Genes: RB2501_05075 or RB2501_12949 or MetaCyc_GH7G_359_MONOMER or MetaCyc_GH7G_1938_MONOMER or MetaCyc_GH7G_3226_MONOMER
   KEGG R00480

2. L-Aspartate-4-semialdehyde:NADP+ oxidoreductase (phosphorylating), EC 1.2.1.11
   H(+) + 4-phosphonato-L-aspartic acid(2-) + NADPH <-> L-aspartate 4-semialdehyde + NADP(+) + phosphate  (intracellular)
   Genes: RB2501_07390 or MetaCyc_GH7G_827_MONOMER
   KEGG R02291

3. L-Homoserine:NAD+ oxidoreductase, EC 1.1.1.3
   H(+) + NADH(2-) + L-aspartate 4-semialdehyde <-> L-homoserine zwitterion + NAD(+)  (intracellular)
   Genes: RB2501_12949
   KEGG R01773

4. L-homoserine:NADP+ oxidoreductase, EC 1.1.1.3
   H(+) + L-aspartate 4-semialdehyde + NADPH <-> L-homoserine zwitterion + NADP(+)  (intracellular)
   Genes: RB2501_12949 or MetaCyc_GH7G_1938_MONOMER or MetaCyc_GH7G_3226_MONOMER
   KEGG R01775

5. 2,3,4,5-Tetrahydrodipicolinate:NADP+ oxidoreductase, EC 1.3.1.26
   H(+) + NADPH + (S)-2,3-dihydrodipicolinate <-> (S)-2,3,4,5-tetrahydrodipicolinate(2-) + NADP(+)  (intracellular)
   Genes: RB2501_01625
   KEGG R04199

6. 2,3,4,5-Tetrahydrodipicolinate:NAD+ oxidoreductase, EC 1.3.1.26
   H(+) + NADH(2-) + (S)-2,3-dihydrodipicolinate <-> (S)-2,3,4,5-tetrahydrodipicolinate(2-) + NAD(+)  (intracellular)
   Genes: RB2501_01625
   KEGG R04198

7. Succinyl-CoA:2,3,4,5-tetrahydropyridine-2,6-dicarboxylate N-succinyltransferase, EC 2.3.1.117
   H2O + (S)-2,3,4,5-tetrahydrodipicolinate(2-) + succinyl-CoA(5-) <-> CoA + L-2-succinylamino-6-oxoheptanedioate(3-)  (intracellular)
   Genes: RB2501_11482
   KEGG R04365

8. N-Succinyl-L-2,6-diaminoheptanedioate:2-oxoglutarate amino-transferase, EC 2.6.1.17
   L-2-succinylamino-6-oxoheptanedioate(3-) + L-glutamate <-> N-(3-carboxylatopropionyl)-LL-2,6-diaminopimelate(2-) + 2-oxoglutarate  (intracellular)
   Genes: MetaCyc_GH7G_2583_MONOMER
   KEGG R04475

9. N-Succinyl-LL-2,6-diaminoheptanedioate amidohydrolase, EC 3.5.1.18
   succinate(2-) + (2S,6S)-2,6-diaminopimelic acid dizwitterion <-> N-(3-carboxylatopropionyl)-LL-2,6-diaminopimelate(2-) + H2O  (intracellular)
   KEGG R02734

10. R04336, EC 3.5.99.-
   H(+) + H2O + (S)-2,3,4,5-tetrahydrodipicolinate(2-) <-> (S)-2-amino-6-oxopimelate  (intracellular)
   KEGG R04336

11. L-aspartate-4-semialdehyde hydro-lyase [adding pyruvate and cyclizing; (2S,4S)-4-hydroxy-2,3,4,5-tetrahydrodipicolinate-forming], EC 4.3.3.-, 4.3.3.7
   pyruvate + L-aspartate 4-semialdehyde <-> H(+) + H2O + (4S)-4-hydroxy-2,3,4,5-tetrahydro-(2S)-dipicolinate  (intracellular)
   Genes: RB2501_00836 or RB2501_16034 or MetaCyc_GH7G_2558_MONOMER or MetaCyc_GH7G_2760_MONOMER
   KEGG R10147

12. UDP-N-acetylmuramoyl-L-alanyl-D-glutamyl-meso-2,6-diaminoheptanedioate:D-alanyl-D-alanine ligase(ADP-forming), EC 6.3.2.10, 6.3.2.15
   H(+) + UDP-N-acetylmuramoyl-L-alanyl-D-glutamyl-6-carboxy-L-lysyl-D-alanyl-D-alanine + ADP + phosphate <-> UDP-N-acetylmuramoyl-L-alanyl-D-gamma-glutamyl-meso-2,6-diaminoheptanedioate(4-) + ATP + D-alanyl-D-alanine  (intracellular)
   Genes: RB2501_09620 or MetaCyc_GH7G_1282_MONOMER
   KEGG R04617

13. UDP-N-acetylmuramoyl-L-alanyl-D-glutamate:(L)-meso-2,6-diaminoheptanedioate gamma-ligase (ADP-forming), EC 6.3.2.13
   H(+) + UDP-N-acetylmuramoyl-L-alanyl-D-gamma-glutamyl-meso-2,6-diaminoheptanedioate(4-) + ADP + phosphate <-> ATP + meso-2,6-diaminopimelic acid dizwitterion + UDP-N-acetylmuramoyl-L-alanyl-D-glutamate(4-)  (intracellular)
   Genes: RB2501_02880 or MetaCyc_GH7G_3172_MONOMER
   KEGG R02788

14. LL-2,6-Diaminoheptanedioate 2-epimerase, EC 5.1.1.7
   (2S,6S)-2,6-diaminopimelic acid dizwitterion <-> meso-2,6-diaminopimelic acid dizwitterion  (intracellular)
   Genes: RB2501_16129 or MetaCyc_GH7G_2577_MONOMER
   KEGG R02735

15. meso-2,6-diaminoheptanedioate carboxy-lyase (L-lysine-forming), EC 4.1.1.20
   H(+) + meso-2,6-diaminopimelic acid dizwitterion <-> CO(2) + L-lysinium(1+)  (intracellular)
   Genes: RB2501_11367 or MetaCyc_GH7G_1624_MONOMER
   KEGG R00451

16. 2-Hydroxybutane-1,2,4-tricarboxylate hydro-lyase, EC 4.2.1.114, 4.2.1.36, 4.2.1.79
   H2O + but-1-ene-1,2,4-tricarboxylate <-> (2R)-homocitrate  (intracellular)
   Genes: RB2501_11827 or RB2501_12277
   KEGG R03444

Genes: RB2501_05075, RB2501_12949, MetaCyc_GH7G_359_MONOMER, MetaCyc_GH7G_1938_MONOMER, MetaCyc_GH7G_3226_MONOMER, RB2501_07390, MetaCyc_GH7G_827_MONOMER, RB2501_09620, MetaCyc_GH7G_1282_MONOMER, RB2501_00836, RB2501_16034, MetaCyc_GH7G_2558_MONOMER, MetaCyc_GH7G_2760_MONOMER, RB2501_01625, RB2501_11482, RB2501_16129, MetaCyc_GH7G_2577_MONOMER, RB2501_11367, MetaCyc_GH7G_1624_MONOMER, RB2501_02880, MetaCyc_GH7G_3172_MONOMER, RB2501_11827, RB2501_12277, MetaCyc_GH7G_2583_MONOMER